KBase model GCF_000212735.1: Thiamine metabolism
Organism: Haliscomenobacter hydrossis DSM 1100
4 reactions and 1 gene.
The model file names no subsystems; reactions are grouped by the subsystem or pathway that their identifiers have in BiGG, VMH, KEGG or MetaCyc, so a group may be only a fragment of its pathway.

1. ATP:4-amino-2-methyl-5-phosphomethylpyrimidine phosphotransferase, EC 2.7.4.7
   ATP + H+ + 4-Amino-5-phosphomethyl-2-methylpyrimidine → ADP + 4-Amino-2-methyl-5-diphosphomethylpyrimidine  (cytosol)

2. 2-methyl-4-amino-5-hydroxymethylpyrimidine-diphosphate:4-methyl-5-(2-phosphoethyl)-thiazole 2-methyl-4-aminopyridine-5-methenyltransferase, EC 2.5.1.3
   4-Methyl-5--2-phosphoethyl-thiazole + 4-Amino-2-methyl-5-diphosphomethylpyrimidine → PPi + Thiamine phosphate  (cytosol)

3. ATP:thiamin-phosphate phosphotransferase, EC 2.7.4.16
   ATP + H+ + Thiamine phosphate ⇌ ADP + TPP  (cytosol)
   Genes: HALHY_RS14680

4. 1-Deoxy-D-xylulose-5-phosphate pyruvate-lyase (carboxylating), EC 2.2.1.7
   Pyruvate + H+ + Glyceraldehyde3-phosphate → CO2 + 1-deoxy-D-xylulose5-phosphate  (cytosol)